ARGSYN-SUCC-PWY in an organism or community that the file does not name
Subsystem of CA (cumbof/muODE), a genome-scale metabolic model of an organism or community that the file does not name. It holds 5 reactions and 5 genes.

1. hydrogen-carbonate:L-glutamine amido-ligase (ADP-forming, carbamate-phosphorylating), EC 6.3.5.5
   H2O + 2 ATP + L-Glutamine + H2CO3 -> Phosphate + 2 H+ + 2 ADP + L-Glutamate + Carbamoylphosphate  (cytosol)
   Genes: AAVN02000008_1_88 and AAVN02000008_1_89

2. N2-succinyl-L-ornithine:2-oxoglutarate 5-aminotransferase, EC 2.6.1.81
   2-Oxoglutarate + N2-Succinyl-L-ornithine <-> L-Glutamate + N-Succinyl-L-glutamate 5-semialdehyde  (cytosol)
   Genes: AAVN02000003_1_126

3. L-Citrulline:L-aspartate ligase (AMP-forming), EC 6.3.4.5
   ATP + L-Aspartate + Citrulline -> PPi + 2 H+ + AMP + L-Argininosuccinate  (cytosol)
   Genes: AAVN02000001_1_213

4. 2-(Nomega-L-arginino)succinate arginine-lyase (fumarate-forming), EC 4.3.2.1
   L-Argininosuccinate <-> Fumarate + L-Arginine  (cytosol)
   Genes: AAVN02000001_1_211

5. rxn07456, EC 6.3.5.5
   2 ATP + NH3 + H2CO3 -> Phosphate + 2 H+ + 2 ADP + Carbamoylphosphate  (cytosol)
   Genes: AAVN02000008_1_88 and AAVN02000008_1_89